A KEGG organism pathway
Organism: Streptococcus pneumoniae 70585 (serotype 5) (Prokaryotes > Bacteria > Bacilli > Streptococcus) (part 1 of 2)
Projected from a reference pathway through KEGG orthologs, so not all of it need apply to this organism.

Reaction sequence 1
1) Pyruvate <=> (S)-2-Acetolactate. (S)-2-Acetolactate + CO2 <=> 2 Pyruvate (R00226, EC 2.2.1.6). Catalysed by acetolactate synthase I/II/III large subunit: ilvB (SP70585_0514); acetolactate synthase I/III small subunit: ilvN (SP70585_0515).
2) (S)-2-Acetolactate <=> 3-Hydroxy-3-methyl-2-oxobutanoic acid (R05071, EC 1.1.1.86). Catalysed by ketol-acid reductoisomerase: ilvC (SP70585_0516).
3) 3-Hydroxy-3-methyl-2-oxobutanoic acid <=> (R)-2,3-Dihydroxy-3-methylbutanoate. (R)-2,3-Dihydroxy-3-methylbutanoate + NADP+ <=> 3-Hydroxy-3-methyl-2-oxobutanoic acid + NADPH + H+ (R04440, EC 1.1.1.86). Catalysed by ketol-acid reductoisomerase: ilvC.
Alternative to steps 2-3: (S)-2-Acetolactate => (R)-2,3-Dihydroxy-3-methylbutanoate. (R)-2,3-Dihydroxy-3-methylbutanoate + NADP+ <=> (S)-2-Acetolactate + NADPH + H+ (R04439, EC 1.1.1.86). Catalysed by ketol-acid reductoisomerase: ilvC.
4) (R)-2,3-Dihydroxy-3-methylbutanoate <=> 3-Methyl-2-oxobutanoic acid. (R)-2,3-Dihydroxy-3-methylbutanoate <=> 3-Methyl-2-oxobutanoic acid + H2O (R04441, EC 4.2.1.9). Catalysed by dihydroxy-acid dehydratase: ilvD (SP70585_2252).
5) 3-Methyl-2-oxobutanoic acid <=> L-Valine. L-Valine + 2-Oxoglutarate <=> 3-Methyl-2-oxobutanoic acid + L-Glutamate (R01214, EC 2.6.1.42). Catalysed by branched-chain amino acid aminotransferase: ilvE (SP70585_0891).
6) New starting compound: 2-Oxobutanoate <=> (S)-2-Aceto-2-hydroxybutanoate. Pyruvate + 2-Oxobutanoate <=> (S)-2-Aceto-2-hydroxybutanoate + CO2 (R08648, EC 2.2.1.6). Catalysed by acetolactate synthase I/II/III large subunit: ilvB; acetolactate synthase I/III small subunit: ilvN.
7) (S)-2-Aceto-2-hydroxybutanoate <=> (R)-3-Hydroxy-3-methyl-2-oxopentanoate (R05069, EC 1.1.1.86). Catalysed by ketol-acid reductoisomerase: ilvC.
8) (R)-3-Hydroxy-3-methyl-2-oxopentanoate <=> (R)-2,3-Dihydroxy-3-methylpentanoate. (R)-2,3-Dihydroxy-3-methylpentanoate + NADP+ <=> (R)-3-Hydroxy-3-methyl-2-oxopentanoate + NADPH + H+ (R05068, EC 1.1.1.86). Catalysed by ketol-acid reductoisomerase: ilvC.
9) (R)-2,3-Dihydroxy-3-methylpentanoate <=> (S)-3-Methyl-2-oxopentanoic acid. (R)-2,3-Dihydroxy-3-methylpentanoate <=> (S)-3-Methyl-2-oxopentanoic acid + H2O (R05070, EC 4.2.1.9). Catalysed by dihydroxy-acid dehydratase: ilvD.
10) (S)-3-Methyl-2-oxopentanoic acid <=> L-Isoleucine. L-Isoleucine + 2-Oxoglutarate <=> (S)-3-Methyl-2-oxopentanoic acid + L-Glutamate (R02199, EC 2.6.1.42). Catalysed by branched-chain amino acid aminotransferase: ilvE.

Reaction sequence 2
1) GTP <=> 2,5-Diamino-6-(5-phospho-D-ribosylamino)pyrimidin-4(3H)-one. GTP + 4 H2O <=> Formate + 2,5-Diamino-6-(5-phospho-D-ribosylamino)pyrimidin-4(3H)-one + 2 Orthophosphate (R00425, EC 3.5.4.25). Catalysed by 3,4-dihydroxy 2-butanone 4-phosphate synthase / GTP cyclohydrolase II: SP70585_0239.
2) 2,5-Diamino-6-(5-phospho-D-ribosylamino)pyrimidin-4(3H)-one <=> 5-Amino-6-(5'-phosphoribosylamino)uracil. 2,5-Diamino-6-(5-phospho-D-ribosylamino)pyrimidin-4(3H)-one + H2O <=> 5-Amino-6-(5'-phosphoribosylamino)uracil + Ammonia (R03459, EC 3.5.4.26). Catalysed by diaminohydroxyphosphoribosylaminopyrimidine deaminase / 5-amino-6-(5-phosphoribosylamino)uracil reductase: ribD (SP70585_0241).
3) 5-Amino-6-(5'-phosphoribosylamino)uracil <=> 5-Amino-6-(5'-phospho-D-ribitylamino)uracil. 5-Amino-6-(5'-phospho-D-ribitylamino)uracil + NADP+ <=> 5-Amino-6-(5'-phosphoribosylamino)uracil + NADPH + H+ (R03458, EC 1.1.1.193). Catalysed by diaminohydroxyphosphoribosylaminopyrimidine deaminase / 5-amino-6-(5-phosphoribosylamino)uracil reductase: ribD.
4) 5-Amino-6-(5'-phospho-D-ribitylamino)uracil <=> 5-Amino-6-(1-D-ribitylamino)uracil. 5-Amino-6-(5'-phospho-D-ribitylamino)uracil + H2O <=> 5-Amino-6-(1-D-ribitylamino)uracil + Orthophosphate (R07280, EC 3.1.3.104). Catalysed by 5-amino-6-(5-phospho-D-ribitylamino)uracil phosphatase: SP70585_0345.
5) New starting compound: D-Ribulose 5-phosphate <=> L-3,4-Dihydroxybutan-2-one 4-phosphate. D-Ribulose 5-phosphate <=> L-3,4-Dihydroxybutan-2-one 4-phosphate + Formate (R07281, EC 4.1.99.12). Catalysed by 3,4-dihydroxy 2-butanone 4-phosphate synthase / GTP cyclohydrolase II: SP70585_0239.
6) 5-Amino-6-(1-D-ribitylamino)uracil + L-3,4-Dihydroxybutan-2-one 4-phosphate <=> 6,7-Dimethyl-8-(D-ribityl)lumazine. 5-Amino-6-(1-D-ribitylamino)uracil + L-3,4-Dihydroxybutan-2-one 4-phosphate <=> 6,7-Dimethyl-8-(D-ribityl)lumazine + 2 H2O + Orthophosphate (R04457, EC 2.5.1.78). Catalysed by 6,7-dimethyl-8-ribityllumazine synthase: ribH (SP70585_0238).
7) 6,7-Dimethyl-8-(D-ribityl)lumazine <=> Riboflavin. 2 6,7-Dimethyl-8-(D-ribityl)lumazine <=> Riboflavin + 5-Amino-6-(1-D-ribitylamino)uracil (R00066, EC 2.5.1.9). Catalysed by riboflavin synthase: ribE (SP70585_0240).
8) Riboflavin <=> FMN. ATP + Riboflavin <=> ADP + FMN (R00549, EC 2.7.1.26). Catalysed by riboflavin kinase / FMN adenylyltransferase: ribF (SP70585_1181).
9) FMN <=> FAD. ATP + FMN <=> Diphosphate + FAD (R00161, EC 2.7.7.2). Catalysed by riboflavin kinase / FMN adenylyltransferase: ribF.

Reaction sequence 3
1) Chorismate <=> Anthranilate. Chorismate + Ammonia <=> Anthranilate + Pyruvate + H2O (R00985, EC 4.1.3.27). Catalysed by anthranilate synthase component I: trpE (SP70585_1878); anthranilate synthase component II: SP70585_1877. Alternatively: Chorismate + L-Glutamine <=> Anthranilate + Pyruvate + L-Glutamate (R00986, EC 4.1.3.27). Catalysed by anthranilate synthase component I: trpE; anthranilate synthase component II: SP70585_1877.
2) Anthranilate <=> N-(5-Phospho-D-ribosyl)anthranilate. N-(5-Phospho-D-ribosyl)anthranilate + Diphosphate <=> Anthranilate + 5-Phospho-alpha-D-ribose 1-diphosphate (R01073, EC 2.4.2.18). Catalysed by anthranilate phosphoribosyltransferase: trpD (SP70585_1876).
3) N-(5-Phospho-D-ribosyl)anthranilate <=> 1-(2-Carboxyphenylamino)-1-deoxy-D-ribulose 5-phosphate (R03509, EC 5.3.1.24). Catalysed by phosphoribosylanthranilate isomerase: trpF (SP70585_1874).
4) 1-(2-Carboxyphenylamino)-1-deoxy-D-ribulose 5-phosphate <=> Indoleglycerol phosphate. 1-(2-Carboxyphenylamino)-1-deoxy-D-ribulose 5-phosphate <=> Indoleglycerol phosphate + CO2 + H2O (R03508, EC 4.1.1.48). Catalysed by indole-3-glycerol phosphate synthase: trpC (SP70585_1875).
5) Indoleglycerol phosphate <=> L-Tryptophan. L-Serine + Indoleglycerol phosphate <=> L-Tryptophan + D-Glyceraldehyde 3-phosphate + H2O (R02722, EC 4.2.1.20). Catalysed by tryptophan synthase alpha chain: trpA (SP70585_1872); tryptophan synthase beta chain: trpB (SP70585_1873).

Reaction sequence 4
1) L-Aspartate <=> 4-Phospho-L-aspartate. ATP + L-Aspartate <=> ADP + 4-Phospho-L-aspartate (R00480, EC 2.7.2.4). Catalysed by aspartate kinase: SP70585_0484.
2) 4-Phospho-L-aspartate <=> L-Aspartate 4-semialdehyde. L-Aspartate 4-semialdehyde + Orthophosphate + NADP+ <=> 4-Phospho-L-aspartate + NADPH + H+ (R02291, EC 1.2.1.11). Catalysed by aspartate-semialdehyde dehydrogenase: asd (SP70585_1053).
3) L-Aspartate 4-semialdehyde <=> L-Homoserine. L-Homoserine + NAD+ <=> L-Aspartate 4-semialdehyde + NADH + H+ (R01773, EC 1.1.1.3). Catalysed by homoserine dehydrogenase: SP70585_1400. Alternatively: L-Homoserine + NADP+ <=> L-Aspartate 4-semialdehyde + NADPH + H+ (R01775, EC 1.1.1.3). Catalysed by homoserine dehydrogenase: SP70585_1400.
4) L-Homoserine <=> O-Phospho-L-homoserine. ATP + L-Homoserine <=> ADP + O-Phospho-L-homoserine (R01771, EC 2.7.1.39). Catalysed by homoserine kinase: thrB (SP70585_1399).
5) O-Phospho-L-homoserine <=> L-Threonine. O-Phospho-L-homoserine + H2O <=> L-Threonine + Orthophosphate (R01466, EC 4.2.3.1). Catalysed by threonine synthase: thrC (SP70585_2157).

Reaction sequence 5
1) Dimethylallyl diphosphate + Isopentenyl diphosphate <=> Geranyl diphosphate. Dimethylallyl diphosphate + Isopentenyl diphosphate <=> Diphosphate + Geranyl diphosphate (R01658, EC 2.5.1.1). Catalysed by geranylgeranyl diphosphate synthase, type II: SP70585_1255.
2) Geranyl diphosphate + Isopentenyl diphosphate <=> trans,trans-Farnesyl diphosphate. Geranyl diphosphate + Isopentenyl diphosphate <=> Diphosphate + trans,trans-Farnesyl diphosphate (R02003, EC 2.5.1.10). Catalysed by geranylgeranyl diphosphate synthase, type II: SP70585_1255.
3) trans,trans-Farnesyl diphosphate + Isopentenyl diphosphate <=> Geranylgeranyl diphosphate. trans,trans-Farnesyl diphosphate + Isopentenyl diphosphate <=> Diphosphate + Geranylgeranyl diphosphate (R02061, EC 2.5.1.29). Catalysed by geranylgeranyl diphosphate synthase, type II: SP70585_1255.

Reaction sequence 6
1) L-Serine <=> O-Acetyl-L-serine. L-Serine + Acetyl-CoA <=> O-Acetyl-L-serine + CoA (R00586, EC 2.3.1.30). Catalysed by serine O-acetyltransferase: cysE (SP70585_0653).
2) O-Acetyl-L-serine + Hydrogen sulfide <=> L-Cysteine. O-Acetyl-L-serine + Hydrogen sulfide <=> L-Cysteine + Acetate (R00897, EC 2.5.1.47). Catalysed by cysteine synthase: cysK (SP70585_2337).

Reaction sequence 7 (genes listed for only part of it)
1) L-Aspartate <=> 4-Phospho-L-aspartate. Reaction R00480 (SP70585_0484), as in step 1 of reaction sequence 4.
2) 4-Phospho-L-aspartate <=> L-Aspartate 4-semialdehyde. Reaction R02291 (asd), as in step 2 of reaction sequence 4.
3) L-Aspartate 4-semialdehyde <=> (2S,4S)-4-Hydroxy-2,3,4,5-tetrahydrodipicolinate. L-Aspartate 4-semialdehyde + Pyruvate <=> (2S,4S)-4-Hydroxy-2,3,4,5-tetrahydrodipicolinate + H2O (R10147, EC 4.3.3.7). Catalysed by 4-hydroxy-tetrahydrodipicolinate synthase: dapA (SP70585_1054).
4) (2S,4S)-4-Hydroxy-2,3,4,5-tetrahydrodipicolinate <=> 2,3,4,5-Tetrahydrodipicolinate. 2,3,4,5-Tetrahydrodipicolinate + NAD+ + H2O <=> (2S,4S)-4-Hydroxy-2,3,4,5-tetrahydrodipicolinate + NADH + H+ (R04198, EC 1.17.1.8). Catalysed by 4-hydroxy-tetrahydrodipicolinate reductase: dapB (SP70585_1598). Alternatively: 2,3,4,5-Tetrahydrodipicolinate + NADP+ + H2O <=> (2S,4S)-4-Hydroxy-2,3,4,5-tetrahydrodipicolinate + NADPH + H+ (R04199, EC 1.17.1.8). Catalysed by 4-hydroxy-tetrahydrodipicolinate reductase: dapB.
5) 2,3,4,5-Tetrahydrodipicolinate <=> LL-2,6-Diaminoheptanedioate. Reaction R07613. No gene is listed for this step.
6) LL-2,6-Diaminoheptanedioate <=> meso-2,6-Diaminoheptanedioate. Reaction R02735. No gene is listed for this step.
7) meso-2,6-Diaminoheptanedioate <=> L-Lysine. meso-2,6-Diaminoheptanedioate <=> L-Lysine + CO2 (R00451, EC 4.1.1.20). Catalysed by diaminopimelate decarboxylase: SP70585_2049.

Reaction sequence 8 (genes listed for only part of it)
1) Phosphoenolpyruvate + D-Erythrose 4-phosphate <=> 2-Dehydro-3-deoxy-D-arabino-heptonate 7-phosphate. Phosphoenolpyruvate + D-Erythrose 4-phosphate + H2O <=> 2-Dehydro-3-deoxy-D-arabino-heptonate 7-phosphate + Orthophosphate (R01826, EC 2.5.1.54). Catalysed by 3-deoxy-7-phosphoheptulonate synthase: SP70585_1739, SP70585_1740.
2) 2-Dehydro-3-deoxy-D-arabino-heptonate 7-phosphate <=> 3-Dehydroquinate. 2-Dehydro-3-deoxy-D-arabino-heptonate 7-phosphate <=> 3-Dehydroquinate + Orthophosphate (R03083, EC 4.2.3.4). Catalysed by 3-dehydroquinate synthase: aroB (SP70585_1414).
3) 3-Dehydroquinate <=> 3-Dehydroshikimate. 3-Dehydroquinate <=> 3-Dehydroshikimate + H2O (R03084, EC 4.2.1.10). Catalysed by 3-dehydroquinate dehydratase I: aroD (SP70585_1416).
4) 3-Dehydroshikimate <=> Shikimate. Reaction R02413. No gene is listed for this step.
5) Shikimate <=> Shikimate 3-phosphate. ATP + Shikimate <=> ADP + Shikimate 3-phosphate (R02412, EC 2.7.1.71). Catalysed by shikimate kinase: aroK (SP70585_1409).
6) Shikimate 3-phosphate <=> 5-O-(1-Carboxyvinyl)-3-phosphoshikimate. Phosphoenolpyruvate + Shikimate 3-phosphate <=> Orthophosphate + 5-O-(1-Carboxyvinyl)-3-phosphoshikimate (R03460, EC 2.5.1.19). Catalysed by 3-phosphoshikimate 1-carboxyvinyltransferase: aroA (SP70585_1410).
7) 5-O-(1-Carboxyvinyl)-3-phosphoshikimate <=> Chorismate. 5-O-(1-Carboxyvinyl)-3-phosphoshikimate <=> Chorismate + Orthophosphate (R01714, EC 4.2.3.5). Catalysed by chorismate synthase: aroC (SP70585_1413).

Reaction sequence 9 (genes listed for only part of it)
1) Acetyl-CoA <=> Acetoacetyl-CoA. Reaction R00238. No gene is listed for this step.
2) Acetoacetyl-CoA + Acetyl-CoA <=> (S)-3-Hydroxy-3-methylglutaryl-CoA. (S)-3-Hydroxy-3-methylglutaryl-CoA + CoA <=> Acetyl-CoA + H2O + Acetoacetyl-CoA (R01978, EC 2.3.3.10). Catalysed by hydroxymethylglutaryl-CoA synthase: SP70585_1766.
3) (S)-3-Hydroxy-3-methylglutaryl-CoA <=> (R)-Mevalonate. Reaction R02082. No gene is listed for this step.
4) (R)-Mevalonate <=> (R)-5-Phosphomevalonate. ATP + (R)-Mevalonate <=> ADP + (R)-5-Phosphomevalonate (R02245, EC 2.7.1.36). Catalysed by mevalonate kinase: mvk (SP70585_0452).
5) (R)-5-Phosphomevalonate <=> (R)-5-Diphosphomevalonate. ATP + (R)-5-Phosphomevalonate <=> ADP + (R)-5-Diphosphomevalonate (R03245, EC 2.7.4.2). Catalysed by phosphomevalonate kinase: SP70585_0454.
6) (R)-5-Diphosphomevalonate <=> Isopentenyl diphosphate. ATP + (R)-5-Diphosphomevalonate <=> ADP + Orthophosphate + Isopentenyl diphosphate + CO2 (R01121, EC 4.1.1.33). Catalysed by diphosphomevalonate decarboxylase: mvaD (SP70585_0453).
7) Isopentenyl diphosphate <=> Dimethylallyl diphosphate (R01123, EC 5.3.3.2). Catalysed by isopentenyl-diphosphate Delta-isomerase: fni (SP70585_0455).

Reaction sequence 10 (genes listed for only part of it)
1) Ammonia <=> L-Glutamine. ATP + L-Glutamate + Ammonia <=> ADP + Orthophosphate + L-Glutamine (R00253, EC 6.3.1.2). Catalysed by glutamine synthetase: glnA (SP70585_0562).
2) L-Glutamine <=> Carbamoyl phosphate. 2 ATP + L-Glutamine + HCO3- + H2O <=> 2 ADP + Orthophosphate + L-Glutamate + Carbamoyl phosphate (R00575, EC 6.3.5.5). Catalysed by carbamoyl-phosphate synthase large subunit: carB (SP70585_1338); carbamoyl-phosphate synthase small subunit: carA (SP70585_1339).
3) Carbamoyl phosphate <=> L-Citrulline. Carbamoyl phosphate + L-Ornithine <=> Orthophosphate + L-Citrulline (R01398, EC 2.1.3.3). Catalysed by ornithine carbamoyltransferase: argF (SP70585_2276).
4) L-Citrulline <=> N-(L-Arginino)succinate. Reaction R01954. No gene is listed for this step.
5) N-(L-Arginino)succinate <=> L-Arginine. N-(L-Arginino)succinate <=> Fumarate + L-Arginine (R01086, EC 4.3.2.1). Catalysed by argininosuccinate lyase: argH (SP70585_0178).
6) L-Arginine <=> CO2 + Ammonia. Reaction R13308. No gene is listed for this step.

Reaction sequence 11 (genes listed for only part of it)
1) D-Glucose 1-phosphate <=> ADP-glucose. ATP + D-Glucose 1-phosphate <=> Diphosphate + ADP-glucose (R00948, EC 2.7.7.27). Catalysed by glucose-1-phosphate adenylyltransferase: glgC (SP70585_1192), glgD (SP70585_1193).
2) ADP-glucose <=> Amylose. ADP-glucose + Amylose <=> ADP + Amylose (R02421, EC 2.4.1.21). Catalysed by starch synthase: SP70585_1194.
3) Amylose <=> Starch (R02110, EC 2.4.1.18). Catalysed by 1,4-alpha-glucan branching enzyme: glgB (SP70585_1191).
4) Starch <=> Maltodextrin. Reaction R11261. No gene is listed for this step.
5) Maltodextrin <=> 1-alpha-D-[(1->4)-alpha-D-Glucosyl](n-1)-alpha-D-glucopyranoside. Reaction R01824. No gene is listed for this step.
6) 1-alpha-D-[(1->4)-alpha-D-Glucosyl](n-1)-alpha-D-glucopyranoside <=> alpha,alpha-Trehalose. Reaction R11256. No gene is listed for this step.

Reaction sequence 12 (genes listed for only part of it)
1) Chorismate <=> Prephenate (R01715, EC 5.4.99.5). Catalysed by chorismate mutase: SP70585_1361.
2) Prephenate <=> Phenylpyruvate. Prephenate <=> Phenylpyruvate + H2O + CO2 (R01373, EC 4.2.1.51). Catalysed by prephenate dehydratase: SP70585_1408.
3) Phenylpyruvate <=> L-Phenylalanine. Reaction R00694. No gene is listed for this step.

Further reactions
(S)-3-Hydroxy-3-methylglutaryl-CoA <=> (R)-Mevalonate. (R)-Mevalonate + CoA + 2 NAD+ <=> (S)-3-Hydroxy-3-methylglutaryl-CoA + 2 NADH + 2 H+ (R02081, EC 1.1.1.88). Catalysed by hydroxymethylglutaryl-CoA reductase: SP70585_1765.
Protoporphyrin <=> Heme. Protoporphyrin + Fe2+ <=> Heme + 2 H+ (R00310, EC 4.98.1.1). Catalysed by protoporphyrin/coproporphyrin ferrochelatase: hemH (SP70585_1048).
2-Phosphoglycolate <=> Glycolate. 2-Phosphoglycolate + H2O <=> Glycolate + Orthophosphate (R01334, EC 3.1.3.18). Catalysed by phosphoglycolate phosphatase: SP70585_0167.
Glycine <=> L-Serine. 5,10-Methylenetetrahydrofolate + Glycine + H2O <=> Tetrahydrofolate + L-Serine (R00945, EC 2.1.2.1). Catalysed by glycine hydroxymethyltransferase: glyA (SP70585_1063).
Glycine <=> Ammonia. Glycine + Tetrahydrofolate + NAD+ <=> 5,10-Methylenetetrahydrofolate + Ammonia + CO2 + NADH + H+ (R01221, EC 1.4.1.27). Catalysed by dihydrolipoyl dehydrogenase: lpdA (SP70585_1213).
D-Fructose 6-phosphate <=> D-Mannose 6-phosphate. D-Mannose 6-phosphate <=> D-Fructose 6-phosphate (R00772, EC 5.3.1.8). Catalysed by mannose-6-phosphate isomerase: manA (SP70585_0782).
Anthraniloyl-CoA <=> 2-Methylquinolin-4-ol. Anthraniloyl-CoA + 2 Malonyl-CoA <=> 2-Methylquinolin-4-ol + 3 CO2 + 3 CoA (R12049, EC 2.3.1.-). Catalysed by acyl carrier protein: SP70585_0098, SP70585_0489.
Indoleglycerol phosphate <=> Indole. Indoleglycerol phosphate <=> Indole + D-Glyceraldehyde 3-phosphate (R02340, EC 4.2.1.20). Catalysed by tryptophan synthase alpha chain: trpA; tryptophan synthase beta chain: trpB.
L-Methionine <=> S-Adenosyl-L-methionine. Orthophosphate + Diphosphate + S-Adenosyl-L-methionine <=> ATP + L-Methionine + H2O (R00177, EC 2.5.1.6). Catalysed by S-adenosylmethionine synthetase: metK (SP70585_0806).
alpha-Isopropylmalate <=> 2-Isopropylmaleate. alpha-Isopropylmalate <=> 2-Isopropylmaleate + H2O (R03968, EC 4.2.1.33). Catalysed by 3-isopropylmalate/(R)-2-methylmalate dehydratase small subunit: SP70585_1318.
(2R,3S)-3-Isopropylmalate <=> 2-Isopropylmaleate. (2R,3S)-3-Isopropylmalate <=> 2-Isopropylmaleate + H2O (R04001, EC 4.2.1.33). Catalysed by 3-isopropylmalate/(R)-2-methylmalate dehydratase small subunit: SP70585_1318.
(2R,3S)-3-Isopropylmalate <=> (2S)-2-Isopropyl-3-oxosuccinate. (2R,3S)-3-Isopropylmalate + NAD+ <=> (2S)-2-Isopropyl-3-oxosuccinate + NADH + H+ (R04426, EC 1.1.1.85). Catalysed by 3-isopropylmalate dehydrogenase: leuB (SP70585_1320).
L-Arogenate <=> L-Phenylalanine. L-Arogenate <=> L-Phenylalanine + H2O + CO2 (R00691, EC 4.2.1.51). Catalysed by prephenate dehydratase: SP70585_1408.
trans,trans-Farnesyl diphosphate <=> di-trans,poly-cis-Undecaprenyl diphosphate. trans,trans-Farnesyl diphosphate + 8 Isopentenyl diphosphate <=> di-trans,poly-cis-Undecaprenyl diphosphate + 8 Diphosphate (R06447, EC 2.5.1.31). Catalysed by undecaprenyl diphosphate synthase: uppS (SP70585_0321).
Acyl-carrier protein + Malonyl-CoA <=> Malonyl-[acyl-carrier protein]. Malonyl-CoA + Acyl-carrier protein <=> CoA + Malonyl-[acyl-carrier protein] (R01626, EC 2.3.1.39). Catalysed by [acyl-carrier-protein] S-malonyltransferase: fabD (SP70585_0491).
Acetyl-CoA <=> Malonyl-CoA. ATP + Acetyl-CoA + HCO3- <=> ADP + Orthophosphate + Malonyl-CoA (R00742, EC 6.4.1.2). Catalysed by acetyl-CoA carboxylase, biotin carboxylase subunit: accC (SP70585_0496); acetyl-CoA carboxylase carboxyl transferase subunit alpha: accA (SP70585_0498); acetyl-CoA carboxylase carboxyl transferase subunit beta: accD (SP70585_0497); acetyl-CoA carboxylase biotin carboxyl carrier protein: accB (SP70585_0494).
Malonyl-CoA <=> Dodecanoyl-[acyl-carrier protein]. Malonyl-CoA + Acetyl-CoA <=> Dodecanoyl-[acyl-carrier protein] (R11671). Catalysed by 3-oxoacyl-[acyl-carrier protein] reductase: fabG (SP70585_0492), SP70585_0837; [acyl-carrier-protein] S-malonyltransferase: fabD.
Pyruvate <=> Phosphoenolpyruvate. ATP + Pyruvate <=> ADP + Phosphoenolpyruvate (R00200, EC 2.7.1.40). Catalysed by pyruvate kinase: pyk (SP70585_0936).
Pyruvate <=> Acetyl-CoA. Pyruvate + CoA + NAD+ <=> Acetyl-CoA + CO2 + NADH + H+ (R00209, EC 1.2.1.104). Catalysed by pyruvate dehydrogenase E1 component subunit alpha: SP70585_1216; pyruvate dehydrogenase E1 component subunit beta: SP70585_1215; dihydrolipoyl dehydrogenase: lpdA; pyruvate dehydrogenase E2 component (dihydrolipoyllysine-residue acetyltransferase): SP70585_1214.
Dimethylallyl diphosphate <=> tRNA containing 6-isopentenyladenosine. Dimethylallyl diphosphate + tRNA adenine <=> Diphosphate + tRNA containing 6-isopentenyladenosine (R01122, EC 2.5.1.75). Catalysed by tRNA dimethylallyltransferase: miaA (SP70585_0730).
(S)-2-Acetolactate <=> (R)-Acetoin. (S)-2-Acetolactate <=> (R)-Acetoin + CO2 (R02948, EC 4.1.1.5). Catalysed by acetolactate decarboxylase: budA (SP70585_1431).
L-Valine <=> 3-Methyl-2-oxobutanoic acid. L-Valine + Pyruvate <=> 3-Methyl-2-oxobutanoic acid + L-Alanine (R01215, EC 2.6.1.66). Catalysed by alanine-synthesizing transaminase: SP70585_2066.
2-Oxoglutarate <=> Succinyl-CoA. 2-Oxoglutarate + CoA + NAD+ <=> Succinyl-CoA + CO2 + NADH + H+ (R08549, EC 1.2.1.105). Catalysed by dihydrolipoyl dehydrogenase: lpdA.
L-Glutamate <=> L-Glutamyl 5-phosphate. ATP + L-Glutamate <=> ADP + L-Glutamyl 5-phosphate (R00239, EC 2.7.2.11). Catalysed by glutamate 5-kinase: proB (SP70585_0970).

The pathway described above: Biosynthesis of secondary metabolites - Streptococcus pneumoniae 70585 (serotype 5)
KEGG pathway snm01110
Class: Pathway map
